# Naphthalene degradation - Pseudomonas aeruginosa NCGM 1900
KEGG pathway paeb00626
Organism: Pseudomonas aeruginosa NCGM 1900 (Prokaryotes > Bacteria > other Gammaproteobacteria > Pseudomonas)
Projected from a reference pathway through KEGG orthologs, so not all of it need apply to this organism.
Class: Metabolism > Xenobiotics biodegradation and metabolism

## Reactions
1-Hydroxymethylnaphthalene => 1-Naphthaldehyde. 1-Hydroxymethylnaphthalene + NAD+ <=> 1-Naphthaldehyde + NADH + H+ (R06917, EC 1.1.1.1). Catalysed by S-(hydroxymethyl)glutathione dehydrogenase / alcohol dehydrogenase: adhC (NCGM1900_2647), NCGM1900_3514; alcohol dehydrogenase, propanol-preferring: adhA (NCGM1900_6279).
(2-Naphthyl)methanol => 2-Naphthaldehyde. (2-Naphthyl)methanol + NAD+ <=> 2-Naphthaldehyde + NADH + H+ (R06927, EC 1.1.1.1). Catalysed by S-(hydroxymethyl)glutathione dehydrogenase / alcohol dehydrogenase: adhC, NCGM1900_3514; alcohol dehydrogenase, propanol-preferring: adhA.
